Pathway: Metabolic pathways - Keratinibaculum paraultunense (part 4 of 4)
KEGG pathway kpar01100
Organism: Keratinibaculum paraultunense (Prokaryotes > Bacteria > other Bacillota > Keratinibaculum)
Derived from the reference map by orthology, which does not show that the pathway is active here.

Further reactions
Chitobiose <=> N-Acetyl-D-glucosamine. Chitobiose + H2O <=> 2 N-Acetyl-D-glucosamine (R00022, EC 3.2.1.52). Catalysed by beta-N-acetylhexosaminidase: nagZ (JL105_07260).
L-Proline <=> D-Proline (R01255, EC 5.1.1.4). Catalysed by proline racemase: JL105_02475.
alpha-D-Ribose 1-phosphate <=> D-Ribose 5-phosphate (R01057, EC 5.4.2.2). Catalysed by phosphoglucomutase: JL105_06290.
UMP <=> UTP. UTP + H2O <=> UMP + Diphosphate (R00662, EC 3.6.1.-). Catalysed by nucleoside triphosphate pyrophosphatase: maf.
UMP <=> Uridine. UMP + H2O <=> Uridine + Orthophosphate (R00963, EC 3.1.3.5). Catalysed by 5'/3'-nucleotidase: surE; 5'-nucleotidase / UDP-sugar diphosphatase: JL105_01095, JL105_08930.
UMP <=> Uracil. UMP + Diphosphate <=> Uracil + 5-Phospho-alpha-D-ribose 1-diphosphate (R00966, EC 2.4.2.9). Catalysed by uracil phosphoribosyltransferase: upp (JL105_08310); pyrimidine operon attenuation protein / uracil phosphoribosyltransferase: pyrR (JL105_05750).
UMP <=> Uridine. UTP + Uridine <=> UDP + UMP (R00967). Catalysed by uridine kinase: udk, JL105_07270.
UMP <=> Uridine. GTP + Uridine <=> GDP + UMP (R00968, EC 2.7.1.48). Catalysed by uridine kinase: udk, JL105_07270.
UMP <=> Uridine. ITP + Uridine <=> IDP + UMP (R00970). Catalysed by uridine kinase: udk, JL105_07270.
UMP <=> Uridine. dGTP + Uridine <=> dGDP + UMP (R01880). Catalysed by uridine kinase: udk, JL105_07270.
UMP <=> Uridine. dTTP + Uridine <=> dTDP + UMP (R02097). Catalysed by uridine kinase: udk, JL105_07270.
UMP <=> Uridine. dCTP + Uridine <=> dCDP + UMP (R02327). Catalysed by uridine kinase: udk, JL105_07270.
UMP <=> Uridine. dUTP + Uridine <=> dUDP + UMP (R02332). Catalysed by uridine kinase: udk, JL105_07270.
Thiamin diphosphate <=> Thiamin monophosphate. Thiamin diphosphate + H2O <=> Thiamin monophosphate + Orthophosphate (R00615, EC 3.6.1.15, 3.6.1.-). Catalysed by nucleoside-triphosphatase: JL105_06755; ribosome biogenesis GTPase / thiamine phosphate phosphatase: rsgA.
Thiamin diphosphate <=> Thiamin triphosphate. Thiamin diphosphate + ADP <=> Thiamin triphosphate + AMP (R11319, EC 2.7.4.3). Catalysed by adenylate kinase: JL105_09405.
meso-2,6-Diaminoheptanedioate <=> UDP-N-acetylmuramoyl-L-alanyl-gamma-D-glutamyl-meso-2,6-diaminopimelate. ATP + UDP-N-acetylmuramoyl-L-alanyl-D-glutamate + meso-2,6-Diaminoheptanedioate <=> ADP + Orthophosphate + UDP-N-acetylmuramoyl-L-alanyl-gamma-D-glutamyl-meso-2,6-diaminopimelate (R02788, EC 6.3.2.13). Catalysed by UDP-N-acetylmuramoyl-L-alanyl-D-glutamate--2,6-diaminopimelate ligase: JL105_04320.
UDP-N-acetylmuramoyl-L-alanyl-gamma-D-glutamyl-meso-2,6-diaminopimelate <=> UDP-N-acetylmuramoyl-L-alanyl-D-glutamyl-6-carboxy-L-lysyl-D-alanyl-D-alanine. ATP + UDP-N-acetylmuramoyl-L-alanyl-gamma-D-glutamyl-meso-2,6-diaminopimelate + D-Alanyl-D-alanine <=> ADP + Orthophosphate + UDP-N-acetylmuramoyl-L-alanyl-D-glutamyl-6-carboxy-L-lysyl-D-alanyl-D-alanine (R04617, EC 6.3.2.10). Catalysed by UDP-N-acetylmuramoyl-tripeptide--D-alanyl-D-alanine ligase: JL105_06395, JL105_10535.
UDP-N-acetylmuramoyl-L-alanyl-D-glutamyl-6-carboxy-L-lysyl-D-alanyl-D-alanine <=> Undecaprenyl-diphospho-N-acetylmuramoyl-L-alanyl-D-glutamyl-meso-2,6-diaminopimeloyl-D-alanyl-D-alanine. UDP-N-acetylmuramoyl-L-alanyl-D-glutamyl-6-carboxy-L-lysyl-D-alanyl-D-alanine + di-trans,poly-cis-Undecaprenyl phosphate <=> UMP + Undecaprenyl-diphospho-N-acetylmuramoyl-L-alanyl-D-glutamyl-meso-2,6-diaminopimeloyl-D-alanyl-D-alanine (R05630, EC 2.7.8.13). Catalysed by phospho-N-acetylmuramoyl-pentapeptide-transferase: JL105_04325.
Undecaprenyl-diphospho-N-acetylmuramoyl-L-alanyl-D-glutamyl-meso-2,6-diaminopimeloyl-D-alanyl-D-alanine <=> Undecaprenyl-diphospho-N-acetylmuramoyl-(N-acetylglucosamine)-L-alanyl-D-glutamyl-meso-2,6-diaminopimeloyl-D-alanyl-D-alanine. Undecaprenyl-diphospho-N-acetylmuramoyl-L-alanyl-D-glutamyl-meso-2,6-diaminopimeloyl-D-alanyl-D-alanine + UDP-N-acetyl-alpha-D-glucosamine <=> Undecaprenyl-diphospho-N-acetylmuramoyl-(N-acetylglucosamine)-L-alanyl-D-glutamyl-meso-2,6-diaminopimeloyl-D-alanyl-D-alanine + UDP (R05032, EC 2.4.1.227). Catalysed by UDP-N-acetylglucosamine--N-acetylmuramyl-(pentapeptide) pyrophosphoryl-undecaprenol N-acetylglucosamine transferase: murG (JL105_04340).
D-Glucuronolactone <=> D-Glucarate. D-Glucuronolactone + NAD+ + 2 H2O <=> D-Glucarate + NADH + H+ (R02957, EC 1.2.1.3). Catalysed by aldehyde dehydrogenase (NAD+): JL105_10425.
Indole-3-acetaldehyde <=> Indole-3-acetate. Indole-3-acetaldehyde + NAD+ + H2O <=> Indole-3-acetate + NADH + H+ (R02678, EC 1.2.1.3). Catalysed by aldehyde dehydrogenase (NAD+): JL105_10425.
(Indol-3-yl)acetamide <=> Indole-3-acetate. (Indol-3-yl)acetamide + H2O <=> Indole-3-acetate + Ammonia (R03096, EC 3.5.1.4). Catalysed by amidase: JL105_08155.
Nicotinate D-ribonucleotide <=> Nicotinate. Nicotinate D-ribonucleotide + Diphosphate + ADP + Orthophosphate <=> Nicotinate + 5-Phospho-alpha-D-ribose 1-diphosphate + ATP + H2O + H+ (R01724, EC 6.3.4.21). Catalysed by nicotinate phosphoribosyltransferase: JL105_00345.
Nicotinate <=> Nicotinamide. Nicotinamide + H2O <=> Nicotinate + Ammonia (R01268, EC 3.5.1.19). Catalysed by nicotinamidase/pyrazinamidase: JL105_02585.
Nicotinate D-ribonucleotide <=> Nicotinate D-ribonucleoside. Nicotinate D-ribonucleotide + H2O <=> Nicotinate D-ribonucleoside + Orthophosphate (R03346, EC 3.1.3.5). Catalysed by 5'/3'-nucleotidase: surE; 5'-nucleotidase / UDP-sugar diphosphatase: JL105_01095, JL105_08930.
Nicotinate D-ribonucleoside <=> Nicotinate. Nicotinate D-ribonucleoside + Orthophosphate <=> Nicotinate + alpha-D-Ribose 1-phosphate + H+ (R02295, EC 2.4.2.1). Catalysed by purine-nucleoside phosphorylase: JL105_04865.
NAD+ <=> NADP+. ATP + NAD+ <=> ADP + NADP+ (R00104, EC 2.7.1.23). Catalysed by NAD+ kinase: JL105_06220.
NAD+ <=> Nicotinamide. NAD+ + Histone N6-acetyl-L-lysine + H2O <=> Nicotinamide + Histone-L-lysine + O-Acetyl-ADP-ribose + H+ (R10633, EC 2.3.1.286). Catalysed by NAD-dependent protein deacetylase/lipoamidase: JL105_02920, JL105_03235.
NAD+ <=> Nicotinamide. NAD+ + Protein N6-acetyl-L-lysine + H2O <=> Nicotinamide + Protein lysine + O-Acetyl-ADP-ribose + H+ (R10634, EC 2.3.1.286). Catalysed by NAD-dependent protein deacetylase/lipoamidase: JL105_02920, JL105_03235.
dGDP <=> dGTP. dGTP + Pyruvate <=> dGDP + Phosphoenolpyruvate (R01858, EC 2.7.1.40). Catalysed by pyruvate kinase: pyk.
dGDP <=> dGMP. ATP + dGMP <=> ADP + dGDP (R02090, EC 2.7.4.8). Catalysed by guanylate kinase: gmk.
dCDP <=> dCMP. ATP + dCMP <=> ADP + dCDP (R01665, EC 2.7.4.25). Catalysed by CMP/dCMP kinase: JL105_04985.
4-Methyl-2-oxopentanoate <=> L-Leucine. L-Leucine + H2O + NAD+ <=> 4-Methyl-2-oxopentanoate + Ammonia + NADH + H+ (R01088, EC 1.4.1.9). Catalysed by leucine dehydrogenase: JL105_00175.
L-Alanine <=> Pyruvate. L-Alanine + NAD+ + H2O <=> Pyruvate + Ammonia + NADH + H+ (R00396, EC 1.4.1.1). Catalysed by alanine dehydrogenase: ald (JL105_02010).
L-Alanine <=> D-Alanine (R00401, EC 5.1.1.1). Catalysed by alanine racemase: alr (JL105_01440).
2,3-Dihydroxytoluene <=> 2-Hydroxy-6-keto-2,4-heptadienoate. 2,3-Dihydroxytoluene + Oxygen <=> 2-Hydroxy-6-keto-2,4-heptadienoate (R04089, EC 1.13.11.2). Catalysed by catechol 2,3-dioxygenase: JL105_08540.
4-Guanidinobutanamide <=> 4-Guanidinobutanoate. 4-Guanidinobutanamide + H2O <=> 4-Guanidinobutanoate + Ammonia (R03180, EC 3.5.1.4). Catalysed by amidase: JL105_08155.
Indole <=> L-Tryptophan. L-Tryptophan + H2O <=> Indole + Pyruvate + Ammonia (R00673, EC 4.1.99.1). Catalysed by tryptophanase: JL105_06865.
Indole <=> L-Tryptophan. L-Serine + Indole <=> L-Tryptophan + H2O (R00674, EC 4.2.1.20). Catalysed by tryptophan synthase beta chain: trpB.
O-Phospho-L-serine <=> L-Cysteine. O-Phospho-L-serine + Hydrogen sulfide <=> L-Cysteine + Orthophosphate (R07274, EC 2.5.1.47). Catalysed by cysteine synthase: cysK.
Thymine <=> Thymidine. Thymidine + Orthophosphate <=> Thymine + 2-Deoxy-D-ribose 1-phosphate (R01570, EC 2.4.2.2). Catalysed by pyrimidine-nucleoside phosphorylase: JL105_04870.
Thymidine <=> dTMP. ATP + Thymidine <=> ADP + dTMP (R01567, EC 2.7.1.21). Catalysed by thymidine kinase: JL105_02605.
dTTP <=> dTMP. dTTP + H2O <=> dTMP + Diphosphate (R11323, EC 3.6.1.-). Catalysed by nucleoside triphosphate pyrophosphatase: maf.
Thymidine <=> dTMP. dTMP + H2O <=> Thymidine + Orthophosphate (R01569, EC 3.1.3.5). Catalysed by 5'/3'-nucleotidase: surE; 5'-nucleotidase / UDP-sugar diphosphatase: JL105_01095, JL105_08930.
Biotin <=> Biotinyl-5'-AMP. ATP + Biotin <=> Diphosphate + Biotinyl-5'-AMP (R01074, EC 6.3.4.15). Catalysed by BirA family transcriptional regulator, biotin operon repressor / biotin---[acetyl-CoA-carboxylase] ligase: JL105_10395.
Biotinyl-5'-AMP <=> Holo-[carboxylase]. Biotinyl-5'-AMP + Apo-[carboxylase] <=> AMP + Holo-[carboxylase] (R05145, EC 6.3.4.15). Catalysed by BirA family transcriptional regulator, biotin operon repressor / biotin---[acetyl-CoA-carboxylase] ligase: JL105_10395.
S-Adenosyl-L-homocysteine <=> S-Inosyl-L-homocysteine. S-Adenosyl-L-homocysteine + H2O <=> S-Inosyl-L-homocysteine + Ammonia (R00193, EC 3.5.4.28). Catalysed by 5-methylthioadenosine/S-adenosylhomocysteine deaminase: JL105_01425, JL105_02030.
Trimethylamine <=> Betaine. Acetyl phosphate + Trimethylamine + Thioredoxin disulfide + H2O <=> Betaine + Orthophosphate + Thioredoxin (R07228, EC 1.21.4.4). Catalysed by glycine/sarcosine/betaine reductase complex component A: JL105_02705, JL105_02710; glycine/sarcosine/betaine reductase complex component C subunit alpha: JL105_02730; glycine/sarcosine/betaine reductase complex component C subunit beta: JL105_02725.
Molybdoenzyme molybdenum cofactor <=> Guanylyl molybdenum cofactor. Molybdoenzyme molybdenum cofactor + GTP <=> Guanylyl molybdenum cofactor + Diphosphate (R11581, EC 2.7.7.77). Catalysed by molybdenum cofactor guanylyltransferase: JL105_10650.
Propanoate <=> Propanoyl phosphate. ATP + Propanoate <=> ADP + Propanoyl phosphate (R01353, EC 2.7.2.1). Catalysed by acetate kinase: JL105_05595.
D-Tagatose 6-phosphate <=> D-Tagatose 1,6-bisphosphate. D-Tagatose 6-phosphate + ATP <=> D-Tagatose 1,6-bisphosphate + ADP (R03236, EC 2.7.1.11, 2.7.1.144). Catalysed by 6-phosphofructokinase 1: pfkA; tagatose 6-phosphate kinase: JL105_06760.
D-Tagatose 6-phosphate <=> D-Tagatose 1,6-bisphosphate. CTP + D-Tagatose 6-phosphate <=> CDP + D-Tagatose 1,6-bisphosphate (R03237, EC 2.7.1.11). Catalysed by 6-phosphofructokinase 1: pfkA.
D-Tagatose 6-phosphate <=> D-Tagatose 1,6-bisphosphate. UTP + D-Tagatose 6-phosphate <=> UDP + D-Tagatose 1,6-bisphosphate (R03238, EC 2.7.1.11). Catalysed by 6-phosphofructokinase 1: pfkA.
D-Tagatose 6-phosphate <=> D-Tagatose 1,6-bisphosphate. ITP + D-Tagatose 6-phosphate <=> IDP + D-Tagatose 1,6-bisphosphate (R03239, EC 2.7.1.11). Catalysed by 6-phosphofructokinase 1: pfkA.
Glycerone <=> Glycerone phosphate. Phosphoenolpyruvate + Glycerone <=> Pyruvate + Glycerone phosphate (R01012, EC 2.7.1.121). Catalysed by phosphoenolpyruvate---glycerone phosphotransferase subunit DhaK: dhaK (JL105_08915); phosphoenolpyruvate---glycerone phosphotransferase subunit DhaL: dhaL (JL105_08910); phosphoenolpyruvate---glycerone phosphotransferase subunit DhaM: dhaM (JL105_08905).
Glycerone <=> Glycerol. Glycerol + NAD+ <=> Glycerone + NADH + H+ (R01034, EC 1.1.1.6). Catalysed by glycerol dehydrogenase: JL105_08920.
4-Aminobutyraldehyde <=> 4-Aminobutanoate. 4-Aminobutyraldehyde + NADP+ + H2O <=> 4-Aminobutanoate + NADPH + H+ (R01986, EC 1.2.1.3). Catalysed by aldehyde dehydrogenase (NAD+): JL105_10425.
4-Aminobutyraldehyde <=> 4-Aminobutanoate. 4-Aminobutyraldehyde + NAD+ + H2O <=> 4-Aminobutanoate + NADH + H+ (R02549, EC 1.2.1.3). Catalysed by aldehyde dehydrogenase (NAD+): JL105_10425.
Putrescine <=> N-Acetylputrescine. Acetyl-CoA + Putrescine <=> CoA + N-Acetylputrescine (R01154, EC 2.3.1.57). Catalysed by diamine N-acetyltransferase: JL105_00260.
3'-Phosphoadenylyl sulfate <=> Adenylyl sulfate. 3'-Phosphoadenylyl sulfate + H2O <=> Adenylyl sulfate + Orthophosphate (R00508, EC 3.1.3.7). Catalysed by bifunctional oligoribonuclease and PAP phosphatase NrnA: JL105_05200.
sn-Glycerol 3-phosphate <=> Glycerone phosphate. sn-Glycerol 3-phosphate + NAD+ <=> Glycerone phosphate + NADH + H+ (R00842, EC 1.1.1.94). Catalysed by glycerol-3-phosphate dehydrogenase (NAD(P)+): JL105_05815.
sn-Glycerol 3-phosphate <=> Glycerone phosphate. sn-Glycerol 3-phosphate + NADP+ <=> Glycerone phosphate + NADPH + H+ (R00844, EC 1.1.1.94). Catalysed by glycerol-3-phosphate dehydrogenase (NAD(P)+): JL105_05815.
sn-Glycerol 3-phosphate <=> Glycerol. ATP + Glycerol <=> ADP + sn-Glycerol 3-phosphate (R00847, EC 2.7.1.30). Catalysed by glycerol kinase: glpK (JL105_03140).
sn-Glycerol 3-phosphate <=> 1-Acyl-sn-glycerol 3-phosphate. Acyl phosphate + sn-Glycerol 3-phosphate <=> 1-Acyl-sn-glycerol 3-phosphate + Orthophosphate (R12241, EC 2.3.1.275). Catalysed by acyl phosphate:glycerol-3-phosphate acyltransferase: plsY (JL105_05820).
1,2-Diacyl-sn-glycerol <=> Phosphatidate. ATP + 1,2-Diacyl-sn-glycerol <=> ADP + Phosphatidate (R02240, EC 2.7.1.107). Catalysed by diacylglycerol kinase (ATP): JL105_04005; diacylglycerol kinase (ATP): JL105_06170.
Diglucosyldiacylglycerol <=> Glycerophosphoglycoglycerolipid. Phosphatidylglycerol + Diglucosyldiacylglycerol <=> 1,2-Diacyl-sn-glycerol + Glycerophosphoglycoglycerolipid (R05081, EC 2.7.8.20). Catalysed by lipoteichoic acid synthase: JL105_00860, JL105_00870.
alpha-Kojibiosyldiacylglycerol <=> Glycerophosphoglycoglycerolipid. Phosphatidylglycerol + alpha-Kojibiosyldiacylglycerol <=> 1,2-Diacyl-sn-glycerol + Glycerophosphoglycoglycerolipid (R10849, EC 2.7.8.20). Catalysed by lipoteichoic acid synthase: JL105_00860, JL105_00870.
N-Acetyl-D-glucosamine 6-phosphate <=> D-Glucosamine 6-phosphate. N-Acetyl-D-glucosamine 6-phosphate + H2O <=> D-Glucosamine 6-phosphate + Acetate (R02059, EC 3.5.1.25). Catalysed by N-acetylglucosamine-6-phosphate deacetylase: nagA (JL105_06680).
CDP-diacylglycerol <=> Phosphatidylglycerophosphate. CDP-diacylglycerol + sn-Glycerol 3-phosphate <=> CMP + Phosphatidylglycerophosphate (R01801, EC 2.7.8.5). Catalysed by CDP-diacylglycerol---glycerol-3-phosphate 3-phosphatidyltransferase: pgsA (JL105_05135).
Cardiolipin <=> Phosphatidylglycerol. 2 Phosphatidylglycerol <=> Cardiolipin + Glycerol (R07390, EC 2.7.8.-). Catalysed by cardiolipin synthase A/B: cls (JL105_08975).
D-Glucose 6-phosphate <=> D-Glucose. ATP + D-Glucose <=> ADP + D-Glucose 6-phosphate (R00299, EC 2.7.1.2). Catalysed by glucokinase: JL105_07255.
D-Glucose 6-phosphate <=> D-Fructose 6-phosphate (R00771, EC 5.3.1.9). Catalysed by glucose-6-phosphate isomerase: JL105_09975.
D-Ornithine <=> (2R,4S)-2,4-Diaminopentanoate (R02461, EC 5.4.3.5). Catalysed by D-ornithine 4,5-aminomutase subunit beta: JL105_07120; D-ornithine 4,5-aminomutase subunit alpha: JL105_07125.
(2R,4S)-2,4-Diaminopentanoate <=> 2-Amino-4-oxopentanoic acid. (2R,4S)-2,4-Diaminopentanoate + H2O + NAD+ <=> 2-Amino-4-oxopentanoic acid + Ammonia + NADH + H+ (R04200, EC 1.4.1.12, 1.4.1.26). Catalysed by 2,4-diaminopentanoate dehydrogenase: JL105_07140.
(2R,4S)-2,4-Diaminopentanoate <=> 2-Amino-4-oxopentanoic acid. (2R,4S)-2,4-Diaminopentanoate + NADP+ + H2O <=> 2-Amino-4-oxopentanoic acid + NADPH + Ammonia + H+ (R04201, EC 1.4.1.12). Catalysed by 2,4-diaminopentanoate dehydrogenase: JL105_07140.
Glutathione <=> Cys-Gly. Glutathione + H2O <=> Cys-Gly + L-Glutamate (R00494, EC 3.4.19.13). Catalysed by gamma-glutamyltranspeptidase / glutathione hydrolase: JL105_03505.
Glutathione <=> (5-L-Glutamyl)-L-amino acid. Glutathione + L-Amino acid <=> Cys-Gly + (5-L-Glutamyl)-L-amino acid (R01262, EC 2.3.2.2). Catalysed by gamma-glutamyltranspeptidase / glutathione hydrolase: JL105_03505.
R-S-Glutathione <=> R-S-Cysteinylglycine. R-S-Glutathione + H2O <=> R-S-Cysteinylglycine + L-Glutamate (R03916, EC 2.3.2.2). Catalysed by gamma-glutamyltranspeptidase / glutathione hydrolase: JL105_03505.
L-Fuculose 1-phosphate <=> Glycerone phosphate. L-Fuculose 1-phosphate <=> Glycerone phosphate + (S)-Lactaldehyde (R02262, EC 4.1.2.17). Catalysed by L-fuculose-phosphate aldolase: JL105_02050.
L-Asparagine <=> L-Aspartate. ATP + L-Aspartate + Ammonia <=> AMP + Diphosphate + L-Asparagine (R00483, EC 6.3.1.1). Catalysed by aspartate--ammonia ligase: JL105_05990.
Formamide <=> Ammonia. Formamide + H2O <=> Formate + Ammonia (R00524, EC 3.5.1.49). Catalysed by formamidase: JL105_08880.
ITP <=> IMP. ITP + H2O <=> IMP + Diphosphate (R00720, EC 3.6.1.66). Catalysed by XTP/dITP diphosphohydrolase: rdgB.
ADP-ribose <=> D-Ribose 5-phosphate. ADP-ribose + H2O <=> AMP + D-Ribose 5-phosphate (R01054, EC 3.6.1.13, 3.6.1.-). Catalysed by ADP-ribose diphosphatase: JL105_04850.
Butanoylphosphate <=> Butanoyl-CoA. Butanoyl-CoA + Orthophosphate <=> CoA + Butanoylphosphate (R01174, EC 2.3.1.19). Catalysed by phosphate butyryltransferase: JL105_01900, ptb (JL105_09140).
O-Acetyl-L-homoserine <=> L-Homocysteine. O-Acetyl-L-homoserine + Hydrogen sulfide <=> L-Homocysteine + Acetate (R01287, EC 2.5.1.49). Catalysed by O-acetylhomoserine (thiol)-lyase: JL105_06560.
Cob(I)alamin <=> Cobamide coenzyme. ATP + Cob(I)alamin <=> Triphosphate + Cobamide coenzyme (R01492, EC 2.5.1.17). Catalysed by cob(I)alamin adenosyltransferase: JL105_09990; cob(I)alamin adenosyltransferase: cobO.
Deoxycytidine <=> dCMP. dCMP + H2O <=> Deoxycytidine + Orthophosphate (R01664, EC 3.1.3.5). Catalysed by 5'/3'-nucleotidase: surE; 5'-nucleotidase / UDP-sugar diphosphatase: JL105_01095, JL105_08930.
Butanoylphosphate <=> Butanoic acid. ATP + Butanoic acid <=> ADP + Butanoylphosphate (R01688, EC 2.7.2.7). Catalysed by butyrate kinase: buk (JL105_01910), buk (JL105_09135).
(R)-S-Lactoylglutathione <=> (R)-Lactate. (R)-S-Lactoylglutathione + H2O <=> Glutathione + (R)-Lactate (R01736, EC 3.1.2.6). Catalysed by hydroxyacylglutathione hydrolase: JL105_05880.
O-Acetyl-L-homoserine <=> L-Homoserine. Acetyl-CoA + L-Homoserine <=> CoA + O-Acetyl-L-homoserine (R01776, EC 2.3.1.31). Catalysed by homoserine O-succinyltransferase/O-acetyltransferase: JL105_06555.
O-Acetyl-L-homoserine <=> L-Homocysteine. O-Acetyl-L-homoserine + Thiosulfate + Thioredoxin + H+ <=> L-Homocysteine + Sulfite + Thioredoxin disulfide + Acetate (R02026). Catalysed by O-acetylhomoserine (thiol)-lyase: JL105_06560.
Imidazole-4-acetaldehyde <=> Imidazole-4-acetate. Imidazole-4-acetaldehyde + NAD+ + H2O <=> Imidazole-4-acetate + NADH + H+ (R04065, EC 1.2.1.3). Catalysed by aldehyde dehydrogenase (NAD+): JL105_10425.
(S)-Lactaldehyde <=> Methylglyoxal. (S)-Lactaldehyde + NAD+ <=> Methylglyoxal + NADH + H+ (R10715, EC 1.1.1.6). Catalysed by glycerol dehydrogenase: JL105_08920.
Nicotinamide-beta-riboside <=> Nicotinamide. Nicotinamide-beta-riboside + Orthophosphate <=> Nicotinamide + alpha-D-Ribose 1-phosphate (R02294, EC 2.4.2.1). Catalysed by purine-nucleoside phosphorylase: JL105_04865.
Nicotinamide-beta-riboside <=> Nicotinamide D-ribonucleotide. Nicotinamide D-ribonucleotide + H2O <=> Nicotinamide-beta-riboside + Orthophosphate (R02323, EC 3.1.3.5). Catalysed by 5'/3'-nucleotidase: surE; 5'-nucleotidase / UDP-sugar diphosphatase: JL105_01095, JL105_08930.
Nicotinamide D-ribonucleotide <=> NAD+. ATP + Nicotinamide D-ribonucleotide <=> Diphosphate + NAD+ (R00137, EC 2.7.7.18). Catalysed by nicotinate-nucleotide adenylyltransferase: JL105_03790.
Deoxycytidine <=> Deoxyuridine. Deoxycytidine + H2O <=> Deoxyuridine + Ammonia (R02485, EC 3.5.4.5). Catalysed by cytidine deaminase: JL105_04015.
Deoxyuridine <=> dUMP. ATP + Deoxyuridine <=> ADP + dUMP (R02099, EC 2.7.1.21). Catalysed by thymidine kinase: JL105_02605.
Deoxyuridine <=> dUMP. dUMP + H2O <=> Deoxyuridine + Orthophosphate (R02102, EC 3.1.3.5). Catalysed by 5'/3'-nucleotidase: surE; 5'-nucleotidase / UDP-sugar diphosphatase: JL105_01095, JL105_08930.
Deoxyuridine <=> Uracil. Deoxyuridine + Orthophosphate <=> Uracil + 2-Deoxy-D-ribose 1-phosphate (R02484, EC 2.4.2.2, 2.4.2.1). Catalysed by pyrimidine-nucleoside phosphorylase: JL105_04870; purine-nucleoside phosphorylase: JL105_04865.
beta-D-Fructose 6-phosphate <=> alpha-D-Glucose 6-phosphate. alpha-D-Glucose 6-phosphate <=> beta-D-Fructose 6-phosphate (R02740, EC 5.3.1.9). Catalysed by glucose-6-phosphate isomerase: JL105_09975.
2-Deoxy-D-ribose 5-phosphate <=> D-Glyceraldehyde 3-phosphate. 2-Deoxy-D-ribose 5-phosphate <=> D-Glyceraldehyde 3-phosphate + Acetaldehyde (R01066, EC 4.1.2.4). Catalysed by deoxyribose-phosphate aldolase: deoC (JL105_04265).
3-Oxoacyl-[acyl-carrier protein] <=> (3R)-3-Hydroxyacyl-[acyl-carrier protein]. (3R)-3-Hydroxyacyl-[acyl-carrier protein] + NADP+ <=> 3-Oxoacyl-[acyl-carrier protein] + NADPH + H+ (R02767, EC 1.1.1.100). Catalysed by 3-oxoacyl-[acyl-carrier protein] reductase: fabG.
(3R)-3-Hydroxyacyl-[acyl-carrier protein] <=> trans-2,3-Dehydroacyl-[acyl-carrier protein]. (3R)-3-Hydroxyacyl-[acyl-carrier protein] <=> trans-2,3-Dehydroacyl-[acyl-carrier protein] + H2O (R10208, EC 4.2.1.59). Catalysed by 3-hydroxyacyl-[acyl-carrier-protein] dehydratase: fabZ.
UDP-N-acetylmuramoyl-L-alanine <=> UDP-N-acetylmuramoyl-L-alanyl-D-glutamate. ATP + UDP-N-acetylmuramoyl-L-alanine + D-Glutamate <=> ADP + Orthophosphate + UDP-N-acetylmuramoyl-L-alanyl-D-glutamate (R02783, EC 6.3.2.9). Catalysed by UDP-N-acetylmuramoylalanine--D-glutamate ligase: JL105_04330.
UDP-N-acetylmuramoyl-L-alanyl-gamma-D-glutamyl-L-lysine <=> UDPMurNAc(oyl-L-Ala-D-gamma-Glu-L-Lys-D-Ala-D-Ala). ATP + UDP-N-acetylmuramoyl-L-alanyl-gamma-D-glutamyl-L-lysine + D-Alanyl-D-alanine <=> ADP + Orthophosphate + UDPMurNAc(oyl-L-Ala-D-gamma-Glu-L-Lys-D-Ala-D-Ala) (R04573, EC 6.3.2.10). Catalysed by UDP-N-acetylmuramoyl-tripeptide--D-alanyl-D-alanine ligase: JL105_06395, JL105_10535.
UDPMurNAc(oyl-L-Ala-D-gamma-Glu-L-Lys-D-Ala-D-Ala) <=> MurAc(oyl-L-Ala-D-gamma-Glu-L-Lys-D-Ala-D-Ala)-diphospho-undecaprenol. UDPMurNAc(oyl-L-Ala-D-gamma-Glu-L-Lys-D-Ala-D-Ala) + di-trans,poly-cis-Undecaprenyl phosphate <=> UMP + MurAc(oyl-L-Ala-D-gamma-Glu-L-Lys-D-Ala-D-Ala)-diphospho-undecaprenol (R05629, EC 2.7.8.13). Catalysed by phospho-N-acetylmuramoyl-pentapeptide-transferase: JL105_04325.
MurAc(oyl-L-Ala-D-gamma-Glu-L-Lys-D-Ala-D-Ala)-diphospho-undecaprenol <=> Undecaprenyl-diphospho-N-acetylmuramoyl-(N-acetylglucosamine)-L-alanyl-gamma-D-glutamyl-L-lysyl-D-alanyl-D-alanine. MurAc(oyl-L-Ala-D-gamma-Glu-L-Lys-D-Ala-D-Ala)-diphospho-undecaprenol + UDP-N-acetyl-alpha-D-glucosamine <=> Undecaprenyl-diphospho-N-acetylmuramoyl-(N-acetylglucosamine)-L-alanyl-gamma-D-glutamyl-L-lysyl-D-alanyl-D-alanine + UDP (R05662, EC 2.4.1.227). Catalysed by UDP-N-acetylglucosamine--N-acetylmuramyl-(pentapeptide) pyrophosphoryl-undecaprenol N-acetylglucosamine transferase: murG.
XTP <=> Xanthosine 5'-phosphate. XTP + H2O <=> Xanthosine 5'-phosphate + Diphosphate (R02720, EC 3.6.1.66). Catalysed by XTP/dITP diphosphohydrolase: rdgB.
Pantetheine <=> Pantetheine 4'-phosphate. ATP + Pantetheine <=> ADP + Pantetheine 4'-phosphate (R02971, EC 2.7.1.33). Catalysed by type III pantothenate kinase: JL105_09800.
UDP-N-acetylmuramoyl-L-alanine <=> UDP-N-acetylmuramate. ATP + UDP-N-acetylmuramate + L-Alanine <=> ADP + Orthophosphate + UDP-N-acetylmuramoyl-L-alanine (R03193, EC 6.3.2.8). Catalysed by UDP-N-acetylmuramate--alanine ligase: JL105_09955.
4-Trimethylammoniobutanal <=> 4-Trimethylammoniobutanoate. 4-Trimethylammoniobutanal + NAD+ + H2O <=> 4-Trimethylammoniobutanoate + NADH + H+ (R03283, EC 1.2.1.3). Catalysed by aldehyde dehydrogenase (NAD+): JL105_10425.
Pseudouridine <=> Pseudouridine 5'-phosphate. ATP + Pseudouridine <=> ADP + Pseudouridine 5'-phosphate (R03315, EC 2.7.1.83). Catalysed by pseudouridine kinase: JL105_06310.
3'-AMP <=> Adenosine. 3'-AMP + H2O <=> Adenosine + Orthophosphate (R01562, EC 3.1.3.6). Catalysed by 5'/3'-nucleotidase: surE.
3'-UMP <=> Uridine. 3'-UMP + H2O <=> Uridine + Orthophosphate (R01877, EC 3.1.3.6). Catalysed by 5'/3'-nucleotidase: surE.
Butanal <=> 1-Butanol. Butanal + NADH + H+ <=> 1-Butanol + NAD+ (R03544, EC 1.1.1.-). Catalysed by butanol dehydrogenase: JL105_02255, JL105_02285.
Butanal <=> 1-Butanol. Butanal + NADPH + H+ <=> 1-Butanol + NADP+ (R03545, EC 1.1.1.-). Catalysed by butanol dehydrogenase: JL105_02255, JL105_02285.
Carbamate <=> Carbamoyl phosphate. ATP + Carbamate <=> ADP + Carbamoyl phosphate (R01395, EC 2.7.2.2, 6.3.5.5). Catalysed by carbamate kinase: arcC; carbamoyl-phosphate synthase large subunit: JL105_08025.
D-Allose 6-phosphate <=> D-Allulose 6-phosphate (R09030, EC 5.3.1.6). Catalysed by ribose 5-phosphate isomerase B: rpiB.
L-Selenocysteine <=> L-Alanine + Hydrogen selenide. L-Selenocysteine + Reduced acceptor <=> Hydrogen selenide + L-Alanine + Acceptor (R03599, EC 4.4.1.16). Catalysed by cysteine desulfurase / selenocysteine lyase: JL105_10350.
Hydrogen selenide <=> Selenophosphoric acid. ATP + Hydrogen selenide + H2O <=> AMP + Selenophosphoric acid + Orthophosphate (R03595, EC 2.7.9.3). Catalysed by selenide, water dikinase: selD (JL105_03825).
Selenophosphoric acid <=> L-Selenocysteinyl-tRNA(Sec). L-Seryl-tRNA(Sec) + Selenophosphoric acid <=> L-Selenocysteinyl-tRNA(Sec) + Orthophosphate (R08219, EC 2.9.1.1). Catalysed by L-seryl-tRNA(Ser) seleniumtransferase: JL105_03830.
Glutaminyl-tRNA <=> L-Glutamyl-tRNA(Gln). Glutaminyl-tRNA + L-Glutamate + Orthophosphate + ADP <=> L-Glutamyl-tRNA(Gln) + L-Glutamine + ATP + H2O (R03905, EC 6.3.5.7). Catalysed by aspartyl-tRNA(Asn)/glutamyl-tRNA(Gln) amidotransferase subunit A: gatA (JL105_02325); aspartyl-tRNA(Asn)/glutamyl-tRNA(Gln) amidotransferase subunit B: gatB (JL105_02330); aspartyl-tRNA(Asn)/glutamyl-tRNA(Gln) amidotransferase subunit C: gatC (JL105_02320).
L-Glutamyl-tRNA(Gln) <=> L-Glutamate. ATP + L-Glutamate + tRNA(Gln) <=> AMP + Diphosphate + L-Glutamyl-tRNA(Gln) (R03651, EC 6.1.1.24). Catalysed by nondiscriminating glutamyl-tRNA synthetase: JL105_09625.
3'-CMP <=> Cytidine. 3'-CMP + H2O <=> Cytidine + Orthophosphate (R02370, EC 3.1.3.6). Catalysed by 5'/3'-nucleotidase: surE.
2-Methylbut-2-enoyl-CoA <=> (S)-2-Methylbutanoyl-CoA. (S)-2-Methylbutanoyl-CoA + Acceptor <=> 2-Methylbut-2-enoyl-CoA + Reduced acceptor (R03172, EC 1.3.8.1). Catalysed by butyryl-CoA dehydrogenase: JL105_01865.
5-Hydroxyindoleacetaldehyde <=> 5-Hydroxyindoleacetate. 5-Hydroxyindoleacetaldehyde + NAD+ + H2O <=> 5-Hydroxyindoleacetate + H+ + NADH (R04903, EC 1.2.1.3). Catalysed by aldehyde dehydrogenase (NAD+): JL105_10425.
L-Selenocystathionine <=> Selenohomocysteine. L-Selenocystathionine + H2O <=> Selenohomocysteine + Ammonia + Pyruvate (R04941, EC 4.4.1.13). Catalysed by cysteine-S-conjugate beta-lyase: JL105_01245.
Selenohomocysteine <=> L-Selenomethionine. Selenohomocysteine + 5-Methyltetrahydropteroyltri-L-glutamate <=> L-Selenomethionine + Tetrahydropteroyltri-L-glutamate (R09365, EC 2.1.1.13). Catalysed by 5-methyltetrahydrofolate--homocysteine methyltransferase: JL105_06535.
L-Selenomethionine <=> Methaneselenol. L-Selenomethionine + H2O <=> Methaneselenol + Ammonia + 2-Oxobutanoate (R04770, EC 4.4.1.11). Catalysed by methionine-gamma-lyase: megL.
L-Selenomethionine <=> Selenomethionyl-tRNA(Met). ATP + L-Selenomethionine + tRNA(Met) <=> AMP + Diphosphate + Selenomethionyl-tRNA(Met) (R04773, EC 6.1.1.10). Catalysed by methionyl-tRNA synthetase: metG (JL105_00685).
Guanosine 3'-phosphate <=> Guanosine. Guanosine 3'-phosphate + H2O <=> Guanosine + Orthophosphate (R02148, EC 3.1.3.6). Catalysed by 5'/3'-nucleotidase: surE.
trans-3-Chloroacrylic acid <=> trans-3-Chloroallyl aldehyde. trans-3-Chloroallyl aldehyde + H2O <=> trans-3-Chloroacrylic acid + 2 H+ (R05237, EC 1.2.1.3). Catalysed by aldehyde dehydrogenase (NAD+): JL105_10425.
cis-3-Chloroacrylic acid <=> cis-3-Chloroallyl aldehyde. cis-3-Chloroallyl aldehyde + H2O <=> cis-3-Chloroacrylic acid + 2 H+ (R05238, EC 1.2.1.3). Catalysed by aldehyde dehydrogenase (NAD+): JL105_10425.
Chloroacetic acid <=> Chloroacetaldehyde. Chloroacetaldehyde + NAD+ + H2O <=> Chloroacetic acid + NADH + H+ (R05286, EC 1.2.1.3). Catalysed by aldehyde dehydrogenase (NAD+): JL105_10425.
4-Chlorocatechol <=> 5-Chloro-2-hydroxymuconic semialdehyde. 4-Chlorocatechol + Oxygen <=> 5-Chloro-2-hydroxymuconic semialdehyde (R05406, EC 1.13.11.2). Catalysed by catechol 2,3-dioxygenase: JL105_08540.
Cobalt-precorrin 3 <=> Cobalt-precorrin 4. Cobalt-precorrin 3 + S-Adenosyl-L-methionine <=> Cobalt-precorrin 4 + S-Adenosyl-L-homocysteine (R05809, EC 2.1.1.131). Catalysed by precorrin-3B C17-methyltransferase / cobalt-factor III methyltransferase: cobJ.
(R)-Lipoate <=> Lipoyl-AMP. ATP + (R)-Lipoate <=> Diphosphate + Lipoyl-AMP (R07770, EC 6.3.1.20). Catalysed by lipoate---protein ligase: JL105_02535, JL105_09740.
Propan-2-ol <=> Acetone. Acetone + NADPH + H+ <=> Propan-2-ol + NADP+ (R01550, EC 1.1.1.80). Catalysed by isopropanol dehydrogenase (NADP+): JL105_10205.
Propane-1,2-diol <=> Hydroxyacetone. Propane-1,2-diol + NAD+ <=> Hydroxyacetone + NADH + H+ (R10717, EC 1.1.1.6). Catalysed by glycerol dehydrogenase: JL105_08920.
(R)-Lipoate <=> Enzyme N6-(lipoyl)lysine. ATP + (R)-Lipoate + [Lipoyl-carrier protein]-L-lysine <=> Protein N6-(lipoyl)lysine + AMP + Diphosphate (R11143, EC 6.3.1.20). Catalysed by lipoate---protein ligase: JL105_02535, JL105_09740.
Acyl-[acyl-carrier protein] <=> Acyl phosphate. Acyl-[acyl-carrier protein] + Orthophosphate <=> Acyl phosphate + Acyl-carrier protein (R12240, EC 2.3.1.274). Catalysed by phosphate acyltransferase: plsX (JL105_05580).
(R)-Lipoate <=> Lipoylprotein. ATP + (R)-Lipoate + Glycine cleavage system H <=> Lipoylprotein + AMP + Diphosphate (R12433, EC 6.3.1.20). Catalysed by lipoate---protein ligase: JL105_02535, JL105_09740.
Dihydrolipoate <=> Dihydrolipoyl-AMP. ATP + Dihydrolipoate <=> Dihydrolipoyl-AMP + Diphosphate (R12434). Catalysed by lipoate---protein ligase: JL105_02535, JL105_09740.
Acyl-[acyl-carrier protein] + Malonyl-[acyl-carrier protein] <=> 3-Oxoacyl-[acyl-carrier protein] + CO2 + Acyl-carrier protein (R02768, EC 2.3.1.179). Catalysed by 3-oxoacyl-[acyl-carrier-protein] synthase II: fabF.

Other genes on the map
atpB (JL105_08285): F0F1 ATP synthase subunit A [K02108]
atpF (JL105_08275): F0F1 ATP synthase subunit B [K02109]
atpE (JL105_08280): ATP synthase F0 subunit C [K02110]
JL105_08265: F0F1 ATP synthase subunit alpha [K02111; EC 7.1.2.2, 7.2.2.1]
atpD (JL105_08255): F0F1 ATP synthase subunit beta [K02112; EC 7.1.2.2, 7.2.2.1]
JL105_08270: F0F1 ATP synthase subunit delta [K02113]
atpC (JL105_08250): ATP synthase F1 subunit epsilon [K02114]
atpG (JL105_08260): ATP synthase F1 subunit gamma [K02115]
nagB (JL105_06685): glucosamine-6-phosphate deaminase [K02564; EC 3.5.99.6]
JL105_06230: penicillin-binding protein A [K05364]
JL105_04185: PBP1A family penicillin-binding protein [K05366; EC 2.4.99.28, 3.4.16.4]
JL105_03715: penicillin-binding protein [K05515; EC 3.4.16.4]
JL105_04540: penicillin-binding protein 2 [K05515; EC 3.4.16.4]
JL105_00295: D-alanyl-D-alanine carboxypeptidase [K07258; EC 3.4.16.4]
JL105_03815: D-alanyl-D-alanine carboxypeptidase [K07258; EC 3.4.16.4]
JL105_04875: D-alanyl-D-alanine carboxypeptidase [K07258; EC 3.4.16.4]
JL105_04905: D-alanyl-D-alanine carboxypeptidase [K07258; EC 3.4.16.4]
JL105_04315: PASTA domain-containing protein [K08384]

Modules complete in this genome
Lysine biosynthesis, DAP dehydrogenase pathway, aspartate => lysine (M00526)
Cysteine biosynthesis, serine => cysteine (M00021)
C10-C20 isoprenoid biosynthesis, bacteria (M00364)
Polyamine biosynthesis, arginine => agmatine => putrescine => spermidine (M00133)
C1-unit interconversion, prokaryotes (M00140)
Histidine degradation, histidine => N-formiminoglutamate => glutamate (M00045)
Glycolysis, core module involving three-carbon compounds (M00002)
PRPP biosynthesis, ribose-5P => PRPP (M00005)
Glycolysis (Embden-Meyerhof pathway), glucose => pyruvate (M00001)
Pentose phosphate pathway, non-oxidative phase, fructose-6P => ribose-5P (M00007)
Coenzyme A biosynthesis, pantothenate => CoA (M00120)
Cobalamin biosynthesis, cobyrinate a,c-diamide => cobalamin (M00122)
Glycine cleavage system (M00621)
F-type ATPase, prokaryotes and chloroplasts (M00157)
Phosphate acetyltransferase-acetate kinase pathway, acetyl-CoA => acetate (M00579)
Fatty acid biosynthesis, elongation (M00083)
Pyruvate oxidation, pyruvate => acetyl-CoA (M00307)
Thiamine salvage pathway, HMP/HET => TMP (M00899)
Cobalamin biosynthesis, anaerobic, uroporphyrinogen III => sirohydrochlorin => cobyrinate a,c-diamide (M00924)
GDP-Man biosynthesis, Fru-6P => GDP-Man (M01000)

Related pathways
Glycolysis / Gluconeogenesis; Citrate cycle (TCA cycle); Pentose phosphate pathway; Pentose and glucuronate interconversions; Fructose and mannose metabolism; Galactose metabolism; Fatty acid biosynthesis; Fatty acid degradation; Oxidative phosphorylation; Arginine biosynthesis; Purine metabolism; Pyrimidine metabolism; Alanine, aspartate and glutamate metabolism; Glycine, serine and threonine metabolism; Monobactam biosynthesis; Cysteine and methionine metabolism; Valine, leucine and isoleucine degradation; Valine, leucine and isoleucine biosynthesis; Lysine biosynthesis; Lysine degradation; Arginine and proline metabolism; Histidine metabolism; Tyrosine metabolism; Phenylalanine metabolism; Benzoate degradation; Tryptophan metabolism; Phenylalanine, tyrosine and tryptophan biosynthesis; Novobiocin biosynthesis; beta-Alanine metabolism; Taurine and hypotaurine metabolism; Selenocompound metabolism; Cyanoamino acid metabolism; D-Amino acid metabolism; Glutathione metabolism; Starch and sucrose metabolism; Amino sugar and nucleotide sugar metabolism; Streptomycin biosynthesis; O-Antigen nucleotide sugar biosynthesis; O-Antigen repeat unit biosynthesis; Exopolysaccharide biosynthesis; Peptidoglycan biosynthesis; Teichoic acid biosynthesis; Glycerolipid metabolism; Glycerophospholipid metabolism; Pyruvate metabolism; Xylene degradation; Chloroalkane and chloroalkene degradation; Glyoxylate and dicarboxylate metabolism; Propanoate metabolism; Styrene degradation; Butanoate metabolism; One carbon pool by folate; Methane metabolism; Carbon fixation by Calvin cycle; Other carbon fixation pathways; Thiamine metabolism; Riboflavin metabolism; Nicotinate and nicotinamide metabolism; Pantothenate and CoA biosynthesis; Biotin metabolism; Lipoic acid metabolism; Folate biosynthesis; Porphyrin metabolism; Terpenoid backbone biosynthesis; Nitrogen metabolism; Sulfur metabolism; Biosynthesis of various plant secondary metabolites
